Pathway: Biosynthesis of secondary metabolites - Pseudomonas tensinigenes (part 1 of 3)
KEGG pathway ptz01110
Organism: Pseudomonas tensinigenes (Prokaryotes > Bacteria > other Gammaproteobacteria > Pseudomonas)
Derived from the reference map by orthology, which does not show that the pathway is active here.
Class: Pathway map

Valine/isoleucine biosynthesis, pyruvate => valine / 2-oxobutanoate => isoleucine (module M00019, complete in this genome)
(1) Pyruvate <=> (S)-2-Acetolactate. (S)-2-Acetolactate + CO2 <=> 2 Pyruvate (R00226, EC 2.2.1.6). Catalysed by acetolactate synthase I/II/III large subunit: HU718_024160, HU718_025865; acetolactate synthase I/III small subunit: ilvN (HU718_025860).
(2) (S)-2-Acetolactate <=> 3-Hydroxy-3-methyl-2-oxobutanoic acid (R05071, EC 1.1.1.86). Catalysed by ketol-acid reductoisomerase: ilvC (HU718_025855).
(3) 3-Hydroxy-3-methyl-2-oxobutanoic acid <=> (R)-2,3-Dihydroxy-3-methylbutanoate. (R)-2,3-Dihydroxy-3-methylbutanoate + NADP+ <=> 3-Hydroxy-3-methyl-2-oxobutanoic acid + NADPH + H+ (R04440, EC 1.1.1.86). Catalysed by ketol-acid reductoisomerase: ilvC.
  Alternative to steps 2-3: (S)-2-Acetolactate => (R)-2,3-Dihydroxy-3-methylbutanoate. (R)-2,3-Dihydroxy-3-methylbutanoate + NADP+ <=> (S)-2-Acetolactate + NADPH + H+ (R04439, EC 1.1.1.86). Catalysed by ketol-acid reductoisomerase: ilvC.
(4) (R)-2,3-Dihydroxy-3-methylbutanoate <=> 3-Methyl-2-oxobutanoic acid. (R)-2,3-Dihydroxy-3-methylbutanoate <=> 3-Methyl-2-oxobutanoic acid + H2O (R04441, EC 4.2.1.9). Catalysed by dihydroxy-acid dehydratase: ilvD (HU718_028825).
(5) 3-Methyl-2-oxobutanoic acid <=> L-Valine. L-Valine + 2-Oxoglutarate <=> 3-Methyl-2-oxobutanoic acid + L-Glutamate (R01214, EC 2.6.1.42). Catalysed by branched-chain amino acid aminotransferase: HU718_018700.
(6) New starting compound: 2-Oxobutanoate <=> (S)-2-Aceto-2-hydroxybutanoate. Pyruvate + 2-Oxobutanoate <=> (S)-2-Aceto-2-hydroxybutanoate + CO2 (R08648, EC 2.2.1.6). Catalysed by acetolactate synthase I/II/III large subunit: HU718_024160, HU718_025865; acetolactate synthase I/III small subunit: ilvN.
(7) (S)-2-Aceto-2-hydroxybutanoate <=> (R)-3-Hydroxy-3-methyl-2-oxopentanoate (R05069, EC 1.1.1.86). Catalysed by ketol-acid reductoisomerase: ilvC.
(8) (R)-3-Hydroxy-3-methyl-2-oxopentanoate <=> (R)-2,3-Dihydroxy-3-methylpentanoate. (R)-2,3-Dihydroxy-3-methylpentanoate + NADP+ <=> (R)-3-Hydroxy-3-methyl-2-oxopentanoate + NADPH + H+ (R05068, EC 1.1.1.86). Catalysed by ketol-acid reductoisomerase: ilvC.
(9) (R)-2,3-Dihydroxy-3-methylpentanoate <=> (S)-3-Methyl-2-oxopentanoic acid. (R)-2,3-Dihydroxy-3-methylpentanoate <=> (S)-3-Methyl-2-oxopentanoic acid + H2O (R05070, EC 4.2.1.9). Catalysed by dihydroxy-acid dehydratase: ilvD.
(10) (S)-3-Methyl-2-oxopentanoic acid <=> L-Isoleucine. L-Isoleucine + 2-Oxoglutarate <=> (S)-3-Methyl-2-oxopentanoic acid + L-Glutamate (R02199, EC 2.6.1.42). Catalysed by branched-chain amino acid aminotransferase: HU718_018700.

Histidine biosynthesis, PRPP => histidine (module M00026, complete in this genome)
(1) 5-Phospho-alpha-D-ribose 1-diphosphate <=> 1-(5-Phospho-D-ribosyl)-ATP. 1-(5-Phospho-D-ribosyl)-ATP + Diphosphate <=> ATP + 5-Phospho-alpha-D-ribose 1-diphosphate (R01071, EC 2.4.2.17). Catalysed by ATP phosphoribosyltransferase: HU718_005460; ATP phosphoribosyltransferase regulatory subunit: HU718_003670.
(2) 1-(5-Phospho-D-ribosyl)-ATP <=> Phosphoribosyl-AMP. 1-(5-Phospho-D-ribosyl)-ATP + H2O <=> Phosphoribosyl-AMP + Diphosphate (R04035, EC 3.6.1.31). Catalysed by phosphoribosyl-ATP pyrophosphohydrolase: HU718_002940.
(3) Phosphoribosyl-AMP <=> 5-(5-Phospho-D-ribosylaminoformimino)-1-(5-phosphoribosyl)-imidazole-4-carboxamide. Phosphoribosyl-AMP + H2O <=> 5-(5-Phospho-D-ribosylaminoformimino)-1-(5-phosphoribosyl)-imidazole-4-carboxamide (R04037, EC 3.5.4.19). Catalysed by phosphoribosyl-AMP cyclohydrolase: hisI (HU718_002945).
(4) 5-(5-Phospho-D-ribosylaminoformimino)-1-(5-phosphoribosyl)-imidazole-4-carboxamide <=> N-(5'-Phospho-D-1'-ribulosylformimino)-5-amino-1-(5''-phospho-D-ribosyl)-4-imidazolecarboxamide (R04640, EC 5.3.1.16). Catalysed by phosphoribosylformimino-5-aminoimidazole carboxamide ribotide isomerase: hisA (HU718_002670).
(5) N-(5'-Phospho-D-1'-ribulosylformimino)-5-amino-1-(5''-phospho-D-ribosyl)-4-imidazolecarboxamide <=> D-erythro-1-(Imidazol-4-yl)glycerol 3-phosphate. N-(5'-Phospho-D-1'-ribulosylformimino)-5-amino-1-(5''-phospho-D-ribosyl)-4-imidazolecarboxamide + L-Glutamine <=> D-erythro-1-(Imidazol-4-yl)glycerol 3-phosphate + 1-(5'-Phosphoribosyl)-5-amino-4-imidazolecarboxamide + L-Glutamate (R04558, EC 4.3.2.10). Catalysed by imidazole glycerol-phosphate synthase subunit HisF: hisF (HU718_002675); imidazole glycerol-phosphate synthase subunit HisH: hisH (HU718_002660).
(6) D-erythro-1-(Imidazol-4-yl)glycerol 3-phosphate <=> 3-(Imidazol-4-yl)-2-oxopropyl phosphate. D-erythro-1-(Imidazol-4-yl)glycerol 3-phosphate <=> 3-(Imidazol-4-yl)-2-oxopropyl phosphate + H2O (R03457, EC 4.2.1.19). Catalysed by imidazoleglycerol-phosphate dehydratase: hisB (HU718_002655).
(7) 3-(Imidazol-4-yl)-2-oxopropyl phosphate <=> L-Histidinol phosphate. L-Histidinol phosphate + 2-Oxoglutarate <=> 3-(Imidazol-4-yl)-2-oxopropyl phosphate + L-Glutamate (R03243, EC 2.6.1.9). Catalysed by histidinol-phosphate aminotransferase: hisC (HU718_005470), hisC (HU718_021935), HU718_026635.
(8) L-Histidinol phosphate <=> L-Histidinol. L-Histidinol phosphate + H2O <=> L-Histidinol + Orthophosphate (R03013, EC 3.1.3.15). Catalysed by histidinol-phosphatase: HU718_009655, HU718_028935.
(9) L-Histidinol <=> L-Histidinal. L-Histidinol + NAD+ <=> L-Histidinal + NADH + H+ (R03012, EC 1.1.1.23). Catalysed by histidinol dehydrogenase: hisD (HU718_005465).
(10) L-Histidinal <=> L-Histidine. L-Histidinal + H2O + NAD+ <=> L-Histidine + NADH + H+ (R01163, EC 1.1.1.23). Catalysed by histidinol dehydrogenase: hisD.

Heme biosynthesis, plants and bacteria, glutamate => heme (module M00121, complete in this genome)
(1) L-Glutamate <=> L-Glutamyl-tRNA(Glu). tRNA(Glu) + L-Glutamate + ATP <=> L-Glutamyl-tRNA(Glu) + Diphosphate + AMP (R05578, EC 6.1.1.17). Catalysed by glutamyl-tRNA synthetase: gltX (HU718_010705).
(2) L-Glutamyl-tRNA(Glu) <=> (S)-4-Amino-5-oxopentanoate. L-Glutamyl-tRNA(Glu) + NADPH + H+ <=> (S)-4-Amino-5-oxopentanoate + tRNA(Glu) + NADP+ (R04109, EC 1.2.1.70). Catalysed by glutamyl-tRNA reductase: hemA (HU718_025630).
(3) (S)-4-Amino-5-oxopentanoate <=> 5-Aminolevulinate. 5-Aminolevulinate <=> (S)-4-Amino-5-oxopentanoate (R02272, EC 5.4.3.8). Catalysed by glutamate-1-semialdehyde 2,1-aminomutase: HU718_017445, hemL (HU718_026715).
(4) 5-Aminolevulinate <=> Porphobilinogen. 2 5-Aminolevulinate <=> Porphobilinogen + 2 H2O (R00036, EC 4.2.1.24). Catalysed by porphobilinogen synthase: hemB (HU718_020120), hemB (HU718_029320).
(5) Porphobilinogen <=> Hydroxymethylbilane. 4 Porphobilinogen + H2O <=> Hydroxymethylbilane + 4 Ammonia (R00084, EC 2.5.1.61). Catalysed by hydroxymethylbilane synthase: hemC (HU718_029425).
(6) Hydroxymethylbilane <=> Uroporphyrinogen III. Hydroxymethylbilane <=> Uroporphyrinogen III + H2O (R03165, EC 4.2.1.75). Catalysed by uroporphyrinogen-III synthase: HU718_029420.
(7) Uroporphyrinogen III <=> Coproporphyrinogen III. Uroporphyrinogen III <=> Coproporphyrinogen III + 4 CO2 (R03197, EC 4.1.1.37). Catalysed by uroporphyrinogen decarboxylase: hemE (HU718_003100).
(8) Coproporphyrinogen III <=> Protoporphyrinogen IX. Coproporphyrinogen III + Oxygen <=> Protoporphyrinogen IX + 2 CO2 + 2 H2O (R03220, EC 1.3.3.3). Catalysed by coproporphyrinogen III oxidase: hemF (HU718_001185). Alternatively: Coproporphyrinogen III + 2 S-Adenosyl-L-methionine <=> Protoporphyrinogen IX + 2 CO2 + 2 L-Methionine + 2 5'-Deoxyadenosine (R06895, EC 1.3.98.3). Catalysed by oxygen-independent coproporphyrinogen III oxidase: hemN (HU718_010350).
(9) Protoporphyrinogen IX => Protoporphyrin. Protoporphyrinogen IX + 3 Acceptor <=> Protoporphyrin + 3 Reduced acceptor (R12605, EC 1.3.99.-). Catalysed by protoporphyrinogen IX oxidase: hemJ (HU718_027550).
(10) Protoporphyrin <=> Heme. Protoporphyrin + Fe2+ <=> Heme + 2 H+ (R00310, EC 4.98.1.1). Catalysed by protoporphyrin/coproporphyrin ferrochelatase: hemH (HU718_025535).

Riboflavin biosynthesis, plants and bacteria, GTP => riboflavin/FMN/FAD (module M00125, complete in this genome)
(1) GTP <=> 2,5-Diamino-6-(5-phospho-D-ribosylamino)pyrimidin-4(3H)-one. GTP + 4 H2O <=> Formate + 2,5-Diamino-6-(5-phospho-D-ribosylamino)pyrimidin-4(3H)-one + 2 Orthophosphate (R00425, EC 3.5.4.25). Catalysed by GTP cyclohydrolase II: ribA (HU718_027030); 3,4-dihydroxy 2-butanone 4-phosphate synthase / GTP cyclohydrolase II: HU718_013040, ribB (HU718_027060).
(2) 2,5-Diamino-6-(5-phospho-D-ribosylamino)pyrimidin-4(3H)-one <=> 5-Amino-6-(5'-phosphoribosylamino)uracil. 2,5-Diamino-6-(5-phospho-D-ribosylamino)pyrimidin-4(3H)-one + H2O <=> 5-Amino-6-(5'-phosphoribosylamino)uracil + Ammonia (R03459, EC 3.5.4.26). Catalysed by diaminohydroxyphosphoribosylaminopyrimidine deaminase / 5-amino-6-(5-phosphoribosylamino)uracil reductase: ribD (HU718_027070).
(3) 5-Amino-6-(5'-phosphoribosylamino)uracil <=> 5-Amino-6-(5'-phospho-D-ribitylamino)uracil. 5-Amino-6-(5'-phospho-D-ribitylamino)uracil + NADP+ <=> 5-Amino-6-(5'-phosphoribosylamino)uracil + NADPH + H+ (R03458, EC 1.1.1.193). Catalysed by diaminohydroxyphosphoribosylaminopyrimidine deaminase / 5-amino-6-(5-phosphoribosylamino)uracil reductase: ribD.
(4) 5-Amino-6-(5'-phospho-D-ribitylamino)uracil <=> 5-Amino-6-(1-D-ribitylamino)uracil. 5-Amino-6-(5'-phospho-D-ribitylamino)uracil + H2O <=> 5-Amino-6-(1-D-ribitylamino)uracil + Orthophosphate (R07280, EC 3.1.3.104). Catalysed by FMN hydrolase / 5-amino-6-(5-phospho-D-ribitylamino)uracil phosphatase: HU718_029500.
(5) New starting compound: D-Ribulose 5-phosphate <=> L-3,4-Dihydroxybutan-2-one 4-phosphate. D-Ribulose 5-phosphate <=> L-3,4-Dihydroxybutan-2-one 4-phosphate + Formate (R07281, EC 4.1.99.12). Catalysed by 3,4-dihydroxy 2-butanone 4-phosphate synthase / GTP cyclohydrolase II: HU718_013040, ribB.
(6) 5-Amino-6-(1-D-ribitylamino)uracil + L-3,4-Dihydroxybutan-2-one 4-phosphate <=> 6,7-Dimethyl-8-(D-ribityl)lumazine. 5-Amino-6-(1-D-ribitylamino)uracil + L-3,4-Dihydroxybutan-2-one 4-phosphate <=> 6,7-Dimethyl-8-(D-ribityl)lumazine + 2 H2O + Orthophosphate (R04457, EC 2.5.1.78). Catalysed by 6,7-dimethyl-8-ribityllumazine synthase: HU718_023220, ribE (HU718_027055).
(7) 6,7-Dimethyl-8-(D-ribityl)lumazine <=> Riboflavin. 2 6,7-Dimethyl-8-(D-ribityl)lumazine <=> Riboflavin + 5-Amino-6-(1-D-ribitylamino)uracil (R00066, EC 2.5.1.9). Catalysed by riboflavin synthase: HU718_027065.
(8) Riboflavin <=> FMN. ATP + Riboflavin <=> ADP + FMN (R00549, EC 2.7.1.26). Catalysed by riboflavin kinase / FMN adenylyltransferase: ribF (HU718_026220).
(9) FMN <=> FAD. ATP + FMN <=> Diphosphate + FAD (R00161, EC 2.7.7.2). Catalysed by riboflavin kinase / FMN adenylyltransferase: ribF.

Ubiquinone biosynthesis, prokaryotes, chorismate (+ polyprenyl-PP) => ubiquinol (module M00117, complete in this genome)
(1) Chorismate <=> 4-Hydroxybenzoate. 4-Hydroxybenzoate + Pyruvate <=> Chorismate (R01302, EC 4.1.3.40). Catalysed by chorismate lyase: HU718_000470.
(2) 4-Hydroxybenzoate + all-trans-Polyprenyl diphosphate <=> 4-Hydroxy-3-polyprenylbenzoate. all-trans-Polyprenyl diphosphate + 4-Hydroxybenzoate <=> 4-Hydroxy-3-polyprenylbenzoate + Diphosphate (R05000, EC 2.5.1.39). Catalysed by 4-hydroxybenzoate polyprenyltransferase: ubiA (HU718_000475).
(3) 4-Hydroxy-3-polyprenylbenzoate <=> 2-Polyprenylphenol. 2-Polyprenylphenol + CO2 <=> 4-Hydroxy-3-polyprenylbenzoate (R04985, EC 4.1.1.98). Catalysed by 4-hydroxy-3-polyprenylbenzoate decarboxylase: ubiD (HU718_029265); flavin prenyltransferase: ubiX (HU718_026910).
(4) 2-Polyprenylphenol <=> 2-Polyprenyl-6-hydroxyphenol. 2-Polyprenylphenol + NADPH + H+ + Oxygen <=> 2-Polyprenyl-6-hydroxyphenol + NADP+ + H2O (R08768, EC 1.14.13.240). Catalysed by 2-polyprenylphenol 6-hydroxylase: HU718_029180.
(5) 2-Polyprenyl-6-hydroxyphenol <=> 2-Polyprenyl-6-methoxyphenol. 2-Polyprenyl-6-hydroxyphenol + S-Adenosyl-L-methionine <=> 2-Polyprenyl-6-methoxyphenol + S-Adenosyl-L-homocysteine (R08769, EC 2.1.1.222). Catalysed by 2-polyprenyl-6-hydroxyphenyl methylase / 3-demethylubiquinone-9 3-methyltransferase: ubiG (HU718_021965).
(6) 2-Polyprenyl-6-methoxyphenol <=> 2-Methoxy-6-all-trans-polyprenyl-1,4-benzoquinol. 2-Polyprenyl-6-methoxyphenol + Oxygen <=> 2-Methoxy-6-all-trans-polyprenyl-1,4-benzoquinol + H2O (R12658, EC 1.14.13.-). Catalysed by 2-octaprenyl-6-methoxyphenol hydroxylase: ubiH (HU718_029190).
(7) 2-Methoxy-6-all-trans-polyprenyl-1,4-benzoquinol <=> 5-Methoxy-2-methyl-3-(all-trans-polyprenyl)benzene-1,4-diol. S-Adenosyl-L-methionine + 2-Methoxy-6-all-trans-polyprenyl-1,4-benzoquinol <=> S-Adenosyl-L-homocysteine + 5-Methoxy-2-methyl-3-(all-trans-polyprenyl)benzene-1,4-diol (R09737, EC 2.1.1.201). Catalysed by demethylmenaquinone methyltransferase / 2-methoxy-6-polyprenyl-1,4-benzoquinol methylase: ubiE (HU718_002960).
(8) 5-Methoxy-2-methyl-3-(all-trans-polyprenyl)benzene-1,4-diol <=> 3-Demethylubiquinol. 5-Methoxy-2-methyl-3-(all-trans-polyprenyl)benzene-1,4-diol + Reduced acceptor + Oxygen <=> 3-Demethylubiquinol + Acceptor + H2O (R12067, EC 1.14.99.60). Catalysed by 3-demethoxyubiquinol 3-hydroxylase: coq7 (HU718_027575).
(9) 3-Demethylubiquinol <=> Ubiquinol. S-Adenosyl-L-methionine + 3-Demethylubiquinol <=> S-Adenosyl-L-homocysteine + Ubiquinol (R12657, EC 2.1.1.64). Catalysed by 2-polyprenyl-6-hydroxyphenyl methylase / 3-demethylubiquinone-9 3-methyltransferase: ubiG.

Siroheme biosynthesis, glutamyl-tRNA => siroheme (module M00846, complete in this genome)
(1) L-Glutamyl-tRNA(Glu) <=> (S)-4-Amino-5-oxopentanoate. Reaction R04109 (hemA), as in step 2 of module M00121.
(2) (S)-4-Amino-5-oxopentanoate <=> 5-Aminolevulinate. Reaction R02272 (HU718_017445, hemL), as in step 3 of module M00121.
(3) 5-Aminolevulinate <=> Porphobilinogen. Reaction R00036 (hemB), as in step 4 of module M00121.
(4) Porphobilinogen <=> Hydroxymethylbilane. Reaction R00084 (hemC), as in step 5 of module M00121.
(5) Hydroxymethylbilane <=> Uroporphyrinogen III. Reaction R03165 (HU718_029420), as in step 6 of module M00121.
(6) Uroporphyrinogen III <=> Precorrin 2. 2 S-Adenosyl-L-methionine + Uroporphyrinogen III <=> 2 S-Adenosyl-L-homocysteine + Precorrin 2 (R03194, EC 2.1.1.107). Catalysed by uroporphyrin-III C-methyltransferase / precorrin-2 dehydrogenase / sirohydrochlorin ferrochelatase: cysG (HU718_019130); uroporphyrin-III C-methyltransferase: cobA (HU718_010175); uroporphyrin-III C-methyltransferase: HU718_029415.
(7) Precorrin 2 <=> Sirohydrochlorin. Precorrin 2 + NAD+ <=> Sirohydrochlorin + NADH + H+ (R03947, EC 1.3.1.76). Catalysed by uroporphyrin-III C-methyltransferase / precorrin-2 dehydrogenase / sirohydrochlorin ferrochelatase: cysG.
(8) Sirohydrochlorin <=> Siroheme. Siroheme + 2 H+ <=> Fe2+ + Sirohydrochlorin (R02864, EC 4.99.1.4). Catalysed by uroporphyrin-III C-methyltransferase / precorrin-2 dehydrogenase / sirohydrochlorin ferrochelatase: cysG.

Shikimate pathway, phosphoenolpyruvate + erythrose-4P => chorismate (module M00022, complete in this genome)
(1) Phosphoenolpyruvate + D-Erythrose 4-phosphate <=> 2-Dehydro-3-deoxy-D-arabino-heptonate 7-phosphate. Phosphoenolpyruvate + D-Erythrose 4-phosphate + H2O <=> 2-Dehydro-3-deoxy-D-arabino-heptonate 7-phosphate + Orthophosphate (R01826, EC 2.5.1.54). Catalysed by 3-deoxy-7-phosphoheptulonate synthase: HU718_013910, HU718_021550, HU718_021645.
(2) 2-Dehydro-3-deoxy-D-arabino-heptonate 7-phosphate <=> 3-Dehydroquinate. 2-Dehydro-3-deoxy-D-arabino-heptonate 7-phosphate <=> 3-Dehydroquinate + Orthophosphate (R03083, EC 4.2.3.4). Catalysed by 3-dehydroquinate synthase: aroB (HU718_003080).
(3) 3-Dehydroquinate <=> 3-Dehydroshikimate. 3-Dehydroquinate <=> 3-Dehydroshikimate + H2O (R03084, EC 4.2.1.10). Catalysed by 3-dehydroquinate dehydratase II: aroQ (HU718_004155), aroQ (HU718_026465).
(4) 3-Dehydroshikimate <=> Shikimate. Shikimate + NADP+ <=> 3-Dehydroshikimate + NADPH + H+ (R02413, EC 1.1.1.25). Catalysed by shikimate dehydrogenase: aroE (HU718_001190), HU718_019830.
(5) Shikimate <=> Shikimate 3-phosphate. ATP + Shikimate <=> ADP + Shikimate 3-phosphate (R02412, EC 2.7.1.71). Catalysed by shikimate kinase: aroK (HU718_003075).
(6) Shikimate 3-phosphate <=> 5-O-(1-Carboxyvinyl)-3-phosphoshikimate. Phosphoenolpyruvate + Shikimate 3-phosphate <=> Orthophosphate + 5-O-(1-Carboxyvinyl)-3-phosphoshikimate (R03460, EC 2.5.1.19). Catalysed by cyclohexadieny/prephenate dehydrogenase / 3-phosphoshikimate 1-carboxyvinyltransferase: HU718_021930.
(7) 5-O-(1-Carboxyvinyl)-3-phosphoshikimate <=> Chorismate. 5-O-(1-Carboxyvinyl)-3-phosphoshikimate <=> Chorismate + Orthophosphate (R01714, EC 4.2.3.5). Catalysed by chorismate synthase: aroC (HU718_009875).

Tryptophan biosynthesis, chorismate => tryptophan (module M00023, complete in this genome)
(1) Chorismate <=> Anthranilate. Chorismate + Ammonia <=> Anthranilate + Pyruvate + H2O (R00985, EC 4.1.3.27). Catalysed by anthranilate synthase component I: trpE (HU718_027620); anthranilate synthase component II: HU718_027610. Alternatively: Chorismate + L-Glutamine <=> Anthranilate + Pyruvate + L-Glutamate (R00986, EC 4.1.3.27). Catalysed by anthranilate synthase component I: trpE; anthranilate synthase component II: HU718_027610.
(2) Anthranilate <=> N-(5-Phospho-D-ribosyl)anthranilate. N-(5-Phospho-D-ribosyl)anthranilate + Diphosphate <=> Anthranilate + 5-Phospho-alpha-D-ribose 1-diphosphate (R01073, EC 2.4.2.18). Catalysed by anthranilate phosphoribosyltransferase: trpD (HU718_027605).
(3) N-(5-Phospho-D-ribosyl)anthranilate <=> 1-(2-Carboxyphenylamino)-1-deoxy-D-ribulose 5-phosphate (R03509, EC 5.3.1.24). Catalysed by phosphoribosylanthranilate isomerase: HU718_010820.
(4) 1-(2-Carboxyphenylamino)-1-deoxy-D-ribulose 5-phosphate <=> Indoleglycerol phosphate. 1-(2-Carboxyphenylamino)-1-deoxy-D-ribulose 5-phosphate <=> Indoleglycerol phosphate + CO2 + H2O (R03508, EC 4.1.1.48). Catalysed by indole-3-glycerol phosphate synthase: trpC (HU718_027600).
(5) Indoleglycerol phosphate <=> L-Tryptophan. L-Serine + Indoleglycerol phosphate <=> L-Tryptophan + D-Glyceraldehyde 3-phosphate + H2O (R02722, EC 4.2.1.20). Catalysed by tryptophan synthase alpha chain: trpA (HU718_001585); tryptophan synthase beta chain: trpB (HU718_001580).

Threonine biosynthesis, aspartate => homoserine => threonine (module M00018, complete in this genome)
(1) L-Aspartate <=> 4-Phospho-L-aspartate. ATP + L-Aspartate <=> ADP + 4-Phospho-L-aspartate (R00480, EC 2.7.2.4). Catalysed by aspartate kinase: HU718_023205.
(2) 4-Phospho-L-aspartate <=> L-Aspartate 4-semialdehyde. L-Aspartate 4-semialdehyde + Orthophosphate + NADP+ <=> 4-Phospho-L-aspartate + NADPH + H+ (R02291, EC 1.2.1.11). Catalysed by aspartate-semialdehyde dehydrogenase: asd (HU718_010800).
(3) L-Aspartate 4-semialdehyde <=> L-Homoserine. L-Homoserine + NAD+ <=> L-Aspartate 4-semialdehyde + NADH + H+ (R01773, EC 1.1.1.3). Catalysed by homoserine dehydrogenase: HU718_006255. Alternatively: L-Homoserine + NADP+ <=> L-Aspartate 4-semialdehyde + NADPH + H+ (R01775, EC 1.1.1.3). Catalysed by homoserine dehydrogenase: HU718_006255.
(4) L-Homoserine <=> O-Phospho-L-homoserine. ATP + L-Homoserine <=> ADP + O-Phospho-L-homoserine (R01771, EC 2.7.1.39). Catalysed by phosphoserine / homoserine phosphotransferase: thrH (HU718_010065); homoserine kinase type II: HU718_001360.
(5) O-Phospho-L-homoserine <=> L-Threonine. O-Phospho-L-homoserine + H2O <=> L-Threonine + Orthophosphate (R01466, EC 4.2.3.1). Catalysed by threonine synthase: thrC (HU718_006260).

Pantothenate biosynthesis, valine/L-aspartate => pantothenate (module M00119, complete in this genome)
(1) L-Valine <=> 3-Methyl-2-oxobutanoic acid. Reaction R01214 (HU718_018700), as in step 5 of module M00019.
(2) 3-Methyl-2-oxobutanoic acid <=> 2-Dehydropantoate. 5,10-Methylenetetrahydrofolate + 3-Methyl-2-oxobutanoic acid + H2O <=> Tetrahydrofolate + 2-Dehydropantoate (R01226, EC 2.1.2.11). Catalysed by 3-methyl-2-oxobutanoate hydroxymethyltransferase: panB (HU718_017325), panB (HU718_025980).
(3) 2-Dehydropantoate <=> (R)-Pantoate. (R)-Pantoate + NADP+ <=> 2-Dehydropantoate + NADPH + H+ (R02472, EC 1.1.1.169). Catalysed by 2-dehydropantoate 2-reductase: HU718_021630, HU718_023920.
(4) New starting compound: L-Aspartate <=> beta-Alanine. L-Aspartate <=> beta-Alanine + CO2 (R00489, EC 4.1.1.11). Catalysed by aspartate 1-decarboxylase: HU718_025990.
(5) (R)-Pantoate + beta-Alanine <=> Pantothenate. ATP + (R)-Pantoate + beta-Alanine <=> AMP + Diphosphate + Pantothenate (R02473, EC 6.3.2.1). Catalysed by pantoate--beta-alanine ligase: panC (HU718_025985).

Leucine biosynthesis, 2-oxoisovalerate => 2-oxoisocaproate (module M00432, complete in this genome)
(1) 3-Methyl-2-oxobutanoic acid + Acetyl-CoA <=> alpha-Isopropylmalate. alpha-Isopropylmalate + CoA <=> Acetyl-CoA + 3-Methyl-2-oxobutanoic acid + H2O (R01213, EC 2.3.3.13). Catalysed by 2-isopropylmalate synthase: leuA (HU718_024875).
(2) alpha-Isopropylmalate <=> (2R,3S)-3-Isopropylmalate. alpha-Isopropylmalate <=> 2-Isopropylmaleate + H2O (R03968, EC 4.2.1.33). Catalysed by 3-isopropylmalate/(R)-2-methylmalate dehydratase large subunit: leuC (HU718_010780), leuC (HU718_021045); 3-isopropylmalate/(R)-2-methylmalate dehydratase small subunit: leuD (HU718_010785), leuD (HU718_021040). Then: (2R,3S)-3-Isopropylmalate <=> 2-Isopropylmaleate + H2O (R04001, EC 4.2.1.33). Catalysed by 3-isopropylmalate/(R)-2-methylmalate dehydratase large subunit: leuC; 3-isopropylmalate/(R)-2-methylmalate dehydratase small subunit: leuD.
(3) (2R,3S)-3-Isopropylmalate => 4-Methyl-2-oxopentanoate. (2R,3S)-3-Isopropylmalate + NAD+ <=> (2S)-2-Isopropyl-3-oxosuccinate + NADH + H+ (R04426, EC 1.1.1.85). Catalysed by 3-isopropylmalate dehydrogenase: leuB (HU718_010795). Then: 4-Methyl-2-oxopentanoate + CO2 <=> (2S)-2-Isopropyl-3-oxosuccinate (R01652). Non-enzymatic.

dTDP-L-Rha biosynthesis, Glc-1P => dTDP-L-Rha (module M00793, complete in this genome)
(1) D-Glucose 1-phosphate <=> dTDP-glucose. dTTP + D-Glucose 1-phosphate <=> Diphosphate + dTDP-glucose (R02328, EC 2.7.7.24). Catalysed by glucose-1-phosphate thymidylyltransferase: rfbA (HU718_021890).
(2) dTDP-glucose <=> dTDP-4-oxo-6-deoxy-D-glucose. dTDP-glucose <=> dTDP-4-oxo-6-deoxy-D-glucose + H2O (R06513, EC 4.2.1.46). Catalysed by dTDP-glucose 4,6-dehydratase: rfbB (HU718_021900).
(3) dTDP-4-oxo-6-deoxy-D-glucose <=> dTDP-4-dehydro-beta-L-rhamnose (R06514, EC 5.1.3.13). Catalysed by dTDP-4-dehydrorhamnose 3,5-epimerase: rfbC (HU718_002470), HU718_008800.
(4) dTDP-4-dehydro-beta-L-rhamnose <=> dTDP-L-rhamnose. dTDP-L-rhamnose + NADP+ <=> dTDP-4-dehydro-beta-L-rhamnose + NADPH + H+ (R02777, EC 1.1.1.133). Catalysed by dTDP-4-dehydrorhamnose reductase: rfbD (HU718_021895), HU718_027150.

Phenylalanine biosynthesis, chorismate => phenylpyruvate => phenylalanine (module M00024, complete in this genome)
(1) Chorismate <=> Prephenate (R01715, EC 5.4.99.5). Catalysed by chorismate mutase: HU718_018955; chorismate mutase / prephenate dehydratase: pheA (HU718_021940).
(2) Prephenate <=> Phenylpyruvate. Prephenate <=> Phenylpyruvate + H2O + CO2 (R01373, EC 4.2.1.51, 4.2.1.91). Catalysed by cyclohexadienyl dehydratase: HU718_020445; chorismate mutase / prephenate dehydratase: pheA.
(3) Phenylpyruvate <=> L-Phenylalanine. L-Phenylalanine + 2-Oxoglutarate <=> Phenylpyruvate + L-Glutamate (R00694, EC 2.6.1.1, 2.6.1.57, 2.6.1.9). Catalysed by aspartate aminotransferase: HU718_014645; aspartate aminotransferase: HU718_008730; histidinol-phosphate aminotransferase: hisC, HU718_026635; aromatic-amino-acid transaminase: HU718_010685.

Tyrosine biosynthesis, chorismate => arogenate => tyrosine (module M00040, complete in this genome)
(1) Chorismate <=> Prephenate. Reaction R01715 (HU718_018955, pheA), as in step 1 of module M00024.
(2) Prephenate <=> L-Arogenate. Oxaloacetate + L-Arogenate <=> L-Aspartate + Prephenate (R01731, EC 2.6.1.57). Catalysed by aromatic-amino-acid transaminase: HU718_010685.
(3) L-Arogenate <=> L-Tyrosine. L-Arogenate + NAD+ <=> L-Tyrosine + CO2 + NADH + H+ (R00732, EC 1.3.1.43). Catalysed by cyclohexadieny/prephenate dehydrogenase / 3-phosphoshikimate 1-carboxyvinyltransferase: HU718_021930.

C5 isoprenoid biosynthesis, non-mevalonate pathway (module M00096, partly present)
(1) D-Glyceraldehyde 3-phosphate + Pyruvate <=> 1-Deoxy-D-xylulose 5-phosphate. Pyruvate + D-Glyceraldehyde 3-phosphate <=> 1-Deoxy-D-xylulose 5-phosphate + CO2 (R05636, EC 2.2.1.7). Catalysed by 1-deoxy-D-xylulose-5-phosphate synthase: dxs (HU718_027010).
(2) 1-Deoxy-D-xylulose 5-phosphate <=> 2-C-Methyl-D-erythritol 4-phosphate. 2-C-Methyl-D-erythritol 4-phosphate + NADP+ <=> 1-Deoxy-D-xylulose 5-phosphate + NADPH + H+ (R05688, EC 1.1.1.267). Catalysed by 1-deoxy-D-xylulose-5-phosphate reductoisomerase: ispC (HU718_006655).
(3) 2-C-Methyl-D-erythritol 4-phosphate <=> 4-(Cytidine 5'-diphospho)-2-C-methyl-D-erythritol. 2-C-Methyl-D-erythritol 4-phosphate + CTP <=> 4-(Cytidine 5'-diphospho)-2-C-methyl-D-erythritol + Diphosphate (R05633, EC 2.7.7.60). Catalysed by 2-C-methyl-D-erythritol 4-phosphate cytidylyltransferase: ispD (HU718_006735).
(4) 4-(Cytidine 5'-diphospho)-2-C-methyl-D-erythritol <=> 2-Phospho-4-(cytidine 5'-diphospho)-2-C-methyl-D-erythritol. 4-(Cytidine 5'-diphospho)-2-C-methyl-D-erythritol + ATP <=> 2-Phospho-4-(cytidine 5'-diphospho)-2-C-methyl-D-erythritol + ADP (R05634, EC 2.7.1.148). Catalysed by 4-diphosphocytidyl-2-C-methyl-D-erythritol kinase: ispE (HU718_025645).
(5) 2-Phospho-4-(cytidine 5'-diphospho)-2-C-methyl-D-erythritol <=> 2-C-Methyl-D-erythritol 2,4-cyclodiphosphate. 2-Phospho-4-(cytidine 5'-diphospho)-2-C-methyl-D-erythritol <=> 2-C-Methyl-D-erythritol 2,4-cyclodiphosphate + CMP (R05637, EC 4.6.1.12). Catalysed by 2-C-methyl-D-erythritol 2,4-cyclodiphosphate synthase: ispF (HU718_006755).
(6) 2-C-Methyl-D-erythritol 2,4-cyclodiphosphate <=> 1-Hydroxy-2-methyl-2-butenyl 4-diphosphate. 2-C-Methyl-D-erythritol 2,4-cyclodiphosphate + 2 Reduced ferredoxin <=> 1-Hydroxy-2-methyl-2-butenyl 4-diphosphate + H2O + 2 Oxidized ferredoxin (R08689, EC 1.17.7.1). Catalysed by (E)-4-hydroxy-3-methylbut-2-enyl-diphosphate synthase: ispG (HU718_024910). Alternatively: 1-Hydroxy-2-methyl-2-butenyl 4-diphosphate + H2O + Oxidized flavodoxin <=> 2-C-Methyl-D-erythritol 2,4-cyclodiphosphate + Reduced flavodoxin (R10859, EC 1.17.7.3). Catalysed by (E)-4-hydroxy-3-methylbut-2-enyl-diphosphate synthase: ispG.
(7) 1-Hydroxy-2-methyl-2-butenyl 4-diphosphate <=> Isopentenyl diphosphate. 1-Hydroxy-2-methyl-2-butenyl 4-diphosphate + 2 Reduced ferredoxin + 2 H+ <=> Isopentenyl diphosphate + 2 Oxidized ferredoxin + H2O (R05884, EC 1.17.7.4). Catalysed by 4-hydroxy-3-methylbut-2-en-1-yl diphosphate reductase: ispH (HU718_026200).
(8) Isopentenyl diphosphate <=> Dimethylallyl diphosphate. Reaction R01123. No gene is listed for this step.

Lysine biosynthesis, DAP aminotransferase pathway, aspartate => lysine (module M00527, partly present)
(1) L-Aspartate <=> 4-Phospho-L-aspartate. Reaction R00480 (HU718_023205), as in step 1 of module M00018.
(2) 4-Phospho-L-aspartate <=> L-Aspartate 4-semialdehyde. Reaction R02291 (asd), as in step 2 of module M00018.
(3) L-Aspartate 4-semialdehyde <=> (2S,4S)-4-Hydroxy-2,3,4,5-tetrahydrodipicolinate. L-Aspartate 4-semialdehyde + Pyruvate <=> (2S,4S)-4-Hydroxy-2,3,4,5-tetrahydrodipicolinate + H2O (R10147, EC 4.3.3.7). Catalysed by 4-hydroxy-tetrahydrodipicolinate synthase: HU718_007705, dapA (HU718_008025), HU718_015410.
(4) (2S,4S)-4-Hydroxy-2,3,4,5-tetrahydrodipicolinate <=> 2,3,4,5-Tetrahydrodipicolinate. 2,3,4,5-Tetrahydrodipicolinate + NAD+ + H2O <=> (2S,4S)-4-Hydroxy-2,3,4,5-tetrahydrodipicolinate + NADH + H+ (R04198, EC 1.17.1.8). Catalysed by 4-hydroxy-tetrahydrodipicolinate reductase: dapB (HU718_004925). Alternatively: 2,3,4,5-Tetrahydrodipicolinate + NADP+ + H2O <=> (2S,4S)-4-Hydroxy-2,3,4,5-tetrahydrodipicolinate + NADPH + H+ (R04199, EC 1.17.1.8). Catalysed by 4-hydroxy-tetrahydrodipicolinate reductase: dapB.
(5) 2,3,4,5-Tetrahydrodipicolinate <=> LL-2,6-Diaminoheptanedioate. Reaction R07613. No gene is listed for this step.
(6) LL-2,6-Diaminoheptanedioate <=> meso-2,6-Diaminoheptanedioate (R02735, EC 5.1.1.7). Catalysed by diaminopimelate epimerase: HU718_020300, dapF (HU718_029485).
(7) meso-2,6-Diaminoheptanedioate <=> L-Lysine. meso-2,6-Diaminoheptanedioate <=> L-Lysine + CO2 (R00451, EC 4.1.1.20). Catalysed by diaminopimelate decarboxylase: HU718_012870, lysA (HU718_029480).

Glyoxylate cycle (module M00012, partly present)
(1) Acetyl-CoA + Oxaloacetate <=> Citrate. Citrate + CoA <=> Acetyl-CoA + H2O + Oxaloacetate (R00351, EC 2.3.3.1, 2.3.3.5). Catalysed by citrate synthase: gltA (HU718_009275); 2-methylcitrate synthase: prpC (HU718_010100).
(2) Citrate <=> cis-Aconitate. Citrate <=> cis-Aconitate + H2O (R01325, EC 4.2.1.3). Catalysed by aconitate hydratase 2 / 2-methylisocitrate dehydratase: acnB (HU718_012195); aconitate hydratase A / 2-methylisocitrate dehydratase: acnA (HU718_020875).
